Cardiolipin Biosynthesis CL(a-13:0/a-25:0/i-16:0/a-13:0)[rac] (SMP0371508)

Organism: Homo sapiens
Category: Metabolite Pathway / Metabolic

Reactions among these elements:
1. Dihydroxyacetone phosphate + NADH => Glycerol 3-phosphate + NAD; enzyme: Glycerol-3-phosphate dehydrogenase [NAD(+)], cytoplasmic (GPD1)
2. Anteisotridecanoyl-CoA + Glycerol 3-phosphate => Coenzyme A + LysoPA(a-13:0/0:0); enzyme: Glycerol-3-phosphate acyltransferase (GPAM)
3. LysoPA(a-13:0/0:0) + Anteisopentacosanoyl-CoA => PA(a-13:0/a-25:0) + Coenzyme A; enzyme: 1-Acyl-sn-glycerol-3-phosphate acyltransferase epsilon (AGPAT5)
4. Cytidine triphosphate + PA(a-13:0/a-25:0) => Pyrophosphate + CDP-DG(a-13:0/a-25:0); enzyme: Phosphatidate cytidylyltransferase 2 (CDS2)
5. CDP-DG(a-13:0/a-25:0) + Glycerol 3-phosphate => PGP(a-13:0/a-25:0) + Cytidine monophosphate; enzyme: CDP-diacylglycerol--glycerol-3-phosphate 3-phosphatidyltransferase, mitochondrial (PGS1)

Proteins:
Glycerol-3-phosphate dehydrogenase [NAD(+)], cytoplasmic (GPD1, P21695); 1-Acyl-sn-glycerol-3-phosphate acyltransferase epsilon (AGPAT5, Q9NUQ2); Phosphatidate cytidylyltransferase 2 (CDS2, O95674); CDP-diacylglycerol--glycerol-3-phosphate 3-phosphatidyltransferase, mitochondrial (PGS1, Q32NB8); Phosphatidylglycerophosphatase and protein-tyrosine phosphatase 1 (PTPMT1, Q8WUK0); Cardiolipin synthase (CRLS1, Q9UJA2); Glycerol-3-phosphate acyltransferase

Genes in the diagram:
GPAM

Metabolites:
Anteisopentacosanoyl-CoA; Anteisotridecanoyl-CoA; CDP-DG(a-13:0/a-25:0); CDP-DG(i-16:0/a-13:0); Coenzyme A; Cytidine monophosphate; Cytidine triphosphate; Dihydroxyacetone phosphate; Glycerol 3-phosphate; Hydrogen Ion; LysoPA(a-13:0/0:0); NAD; NADH; PA(a-13:0/a-25:0); PG(16:0/16:0); PGP(a-13:0/a-25:0); Phosphate; Pyrophosphate; Water

Summary:
Cardiolipin (CL) is an important component of the inner mitochondrial membrane where it constitutes about 20% of the total lipid composition. It is essential for the optimal function of numerous enzymes that are involved in mitochondrial energy metabolism (Wikipedia). Cardiolipin biosynthesis occurs mainly in the mitochondria, but there also exists an alternative synthesis route for CDP-diacylglycerol that takes place in the endoplasmic reticulum. This second route may supplement this pathway. All membrane-localized enzymes are coloured dark green in the image. First, dihydroxyacetone phosphate (or glycerone phosphate) from glycolysis is used by the cytosolic enzyme glycerol-3-phosphate dehydrogenase [NAD(+)] to synthesize sn-glycerol 3-phosphate. Second, the mitochondrial outer membrane enzyme glycerol-3-phosphate acyltransferase esterifies an acyl-group to the sn-1 position of sn-glycerol 3-phosphate to form 1-acyl-sn-glycerol 3-phosphate (lysophosphatidic acid or LPA). Third, the enzyme 1-acyl-sn-glycerol-3-phosphate acyltransferase converts LPA into phosphatidic acid (PA or 1,2-diacyl-sn-glycerol 3-phosphate) by esterifying an acyl-group to the sn-2 position of the glycerol backbone. PA is then transferred to the inner mitochondrial membrane to continue cardiolipin synthesis. Fourth, magnesium-dependent phosphatidate cytidylyltransferase catalyzes the conversion of PA into CDP-diacylglycerol. Fifth, CDP-diacylglycerol--glycerol-3-phosphate 3-phosphatidyltransferase synthesizes phosphatidylglycerophosphate (PGP). Sixth, phosphatidylglycerophosphatase and protein-tyrosine phosphatase dephosphorylates PGP to form phosphatidylglycerol (PG). Last, cardiolipin synthase catalyzes the synthesis of cardiolipin by transferring a phosphatidyl group from a second CDP-diacylglycerol to PG. It requires a divalent metal cation cofactor.

References:
PMID 16678169, PMID 21173190, PMID 22409430, PMID 16460752, PMID 24549054, PMID 7772607, PMID 14702039, PMID 17974005